One subsystem of AGORA2 Escherichia coli 99 0815, a genome-scale metabolic model of Escherichia coli 99 0815, version 2.01: 18 reactions and 33 genes.

reaction | equation | compartment | EC | gene rule | PMID
2-Hydroxybutyrate:NAD+ Oxidoreductase | 2-Hydroxybutyrate + Nicotinamide adenine dinucleotide ⇌ 2-Oxobutanoate + proton + Nicotinamide adenine dinucleotide - reduced | cytosol | 1.1.1.27 | BC13_RS04645 | -
2-Oxobutanoate formate lyase | 2-Oxobutanoate + Coenzyme A → Formate + Propanoyl-CoA | cytosol | 2.3.1.54 | (BC13_RS02995 or BC13_RS11785 or BC13_RS06920) or BC13_RS06920 | -
2-Methylcitrate Synthase | Water + Oxaloacetate + Propanoyl-CoA → 2-methylcitrate(3-) + Coenzyme A + proton | cytosol | 2.3.3.5 | (WP_001285914.1 or BC13_RS21905) or BC13_RS02535 | -
2-methylcitrate dehydratase | 2-methylcitrate(3-) → (Z)-but-2-ene-1,2,3-tricarboxylate + Water | cytosol | 4.2.1.79 | BC13_RS21900 or WP_001275870.1 | -
2-methylisocitrate dehydratase | (Z)-but-2-ene-1,2,3-tricarboxylate + Water → (2S,3R)-3-hydroxybutane-1,2,3-tricarboxylate | cytosol | 4.2.1.99 | - | -
methylisocitrate lyase | (2S,3R)-3-hydroxybutane-1,2,3-tricarboxylate ⇌ Pyruvate + Succinate | cytosol | 4.1.3.30 | BC13_RS21910 or WP_000052201.1 | -
Malonyl CoA pyruvate carboxytransferase | Malonyl-CoA + Pyruvate ⇌ Acetyl-CoA + Oxaloacetate | cytosol | - | BC13_RS01355 | -
S 2 Methyl 3 oxopropanoyl CoA pyruvate carboxyltransferase | (S)-methylmalonyl-CoA(5-) + Pyruvate ⇌ Oxaloacetate + Propanoyl-CoA | cytosol | - | BC13_RS01355 | -
Propanoyl-CoA:acetyl-CoA C-acyltransferase | choloyl-CoA(4-) + Propanoyl-CoA ⇌ 3alpha,7alpha,12alpha-trihydroxy-24-oxo-5beta-cholestan-26-oyl-CoA(4-) + Coenzyme A | cytosol | - | BC13_RS21860 or WP_001301800.1 | -
Phosphate acetyltransferase | hydrogenphosphate + Propanoyl-CoA → Coenzyme A + Propanoyl phosphate | cytosol | 2.3.1.8 | BC13_RS10870 or WP_000086716.1 or WP_000582946.1 | -
Propionate kinase | ADP + Propanoyl phosphate ⇌ ATP + Propionate | cytosol | 2.7.2.1 | (WP_000095707.1 or BC13_RS06915 or BC13_RS10875) or (WP_001301837.1 or BC13_RS06915) or (BC13_RS06915 or WP_001301837.1) | -
Acetate Coenzyme A Ligase (ADP-Forming) | ATP + Coenzyme A + Propionate → ADP + hydrogenphosphate + Propanoyl-CoA | cytosol | 6.2.1.13 | (BC13_RS21895 or WP_000010271.1) and (WP_001685938.1 or BC13_RS02175) | -
Acetyl Coenzyme A Synthase (Propionate) | ATP + Coenzyme A + Propionate → AMP + Propanoyl-CoA + Diphosphate | cytosol | 6.2.1.17 | WP_000010271.1 or BC13_RS21895 | -
3-Hydroxypropionate Dehydrogenase | 3-hydroxypropionate + Nicotinamide adenine dinucleotide ⇌ proton + 3-oxopropanoate + Nicotinamide adenine dinucleotide - reduced | cytosol | 1.1.1.59 | BC13_RS15535 | -
3-Oxopropanoate:NADP+ oxidoreductase (decarboxylating, CoA-acetylating) | Coenzyme A + 3-oxopropanoate + Nicotinamide adenine dinucleotide phosphate ⇌ proton + Malonyl-CoA + Nicotinamide adenine dinucleotide phosphate - reduced | cytosol | - | WP_000799956.1 or BC13_RS05640 | -
Acetoacetyl Coenzyme A:Acetate Coa-Transferase | Acetoacetate + ATP + Coenzyme A → Acetoacetyl-CoA + AMP + Diphosphate | cytosol | 6.2.1.16 | unknown gene and (WP_032102015.1 or BC13_RS14225) | -
ATP:branched-chain-fatty-acid 1-phosphotransferase | ATP + proton + Isobutyrate, 2-Methylpropanoate ⇌ 2-Methylpropanoyl phosphate + ADP | cytosol | - | WP_001290322.1 | -
Methylmalonyl-CoA mutase | Succinyl-CoA ⇌ (R)-methylmalonyl-CoA(5-) | cytosol | 5.4.99.2 | BC13_RS07855 or WP_000064252.1 | -

Genes: BC13_RS04645, BC13_RS15535, WP_032102015.1, BC13_RS14225, BC13_RS21895, WP_000010271.1, WP_001685938.1, BC13_RS02175, WP_001290322.1, BC13_RS01355, BC13_RS21900, WP_001275870.1, BC13_RS21910, WP_000052201.1, WP_001285914.1, BC13_RS21905, BC13_RS02535, BC13_RS07855, WP_000064252.1, WP_000799956.1, BC13_RS05640, BC13_RS02995, BC13_RS11785, BC13_RS06920, WP_000095707.1, BC13_RS06915, BC13_RS10875, WP_001301837.1, BC13_RS21860, WP_001301800.1, BC13_RS10870, WP_000086716.1, WP_000582946.1

Subsystem: Propanoate metabolism